# Cardiolipin Biosynthesis CL(15:0/a-17:0/18:0/20:0) (SMP0663135)

Organism: Rattus norvegicus
Category: Metabolite Pathway / Metabolic
Propagated by homology from SMP0222623

## Description
Cardiolipin (CL) is an important component of the inner mitochondrial membrane where it constitutes about 20% of the total lipid composition. It is essential for the optimal function of numerous enzymes that are involved in mitochondrial energy metabolism (Wikipedia). Cardiolipin biosynthesis occurs mainly in the mitochondria, but there also exists an alternative synthesis route for CDP-diacylglycerol that takes place in the endoplasmic reticulum. This second route may supplement this pathway. All membrane-localized enzymes are coloured dark green in the image. First, dihydroxyacetone phosphate (or glycerone phosphate) from glycolysis is used by the cytosolic enzyme glycerol-3-phosphate dehydrogenase [NAD(+)] to synthesize sn-glycerol 3-phosphate. Second, the mitochondrial outer membrane enzyme glycerol-3-phosphate acyltransferase esterifies an acyl-group to the sn-1 position of sn-glycerol 3-phosphate to form 1-acyl-sn-glycerol 3-phosphate (lysophosphatidic acid or LPA). Third, the enzyme 1-acyl-sn-glycerol-3-phosphate acyltransferase converts LPA into phosphatidic acid (PA or 1,2-diacyl-sn-glycerol 3-phosphate) by esterifying an acyl-group to the sn-2 position of the glycerol backbone. PA is then transferred to the inner mitochondrial membrane to continue cardiolipin synthesis. Fourth, magnesium-dependent phosphatidate cytidylyltransferase catalyzes the conversion of PA into CDP-diacylglycerol. Fifth, CDP-diacylglycerol--glycerol-3-phosphate 3-phosphatidyltransferase synthesizes phosphatidylglycerophosphate (PGP). Sixth, phosphatidylglycerophosphatase and protein-tyrosine phosphatase dephosphorylates PGP to form phosphatidylglycerol (PG). Last, cardiolipin synthase catalyzes the synthesis of cardiolipin by transferring a phosphatidyl group from a second CDP-diacylglycerol to PG. It requires a divalent metal cation cofactor.

## References
PMID 15057822, PMID 22673903, PMID 15489334, PMID 15632090